One subsystem of SRR9275106.asm1 (Gibbons-Lab/2021_microbiome_course_data), a genome-scale metabolic model of an organism or community that the file does not name: 12 reactions and 11 genes.
The model file names no subsystems; reactions are grouped by the subsystem or pathway that their identifiers have in BiGG, VMH, KEGG or MetaCyc, so a group may be only a fragment of its pathway.

reaction | equation | compartment | EC | gene rule | PMID
Adenylate kinase (Inorganic triphosphate) | AMP + Inorganic triphosphate <-> ADP + Diphosphate | cytosol | 2.7.4.3 | k141_65_170 | -
Adenylate kinase (Inorganic triphosphate) | AMP + Inorganic triphosphate <-> ADP + Diphosphate | cytosol | - | k141_65_170 | -
NCAIR synthetase and NCAIR mutase | 5-amino-1-(5-phospho-D-ribosyl)imidazole + ATP + Bicarbonate -> 5-amino-1-(5-phospho-D-ribosyl)imidazole-4-carboxylate + ADP + H+ + Phosphate | cytosol | - | k141_69_40 and k141_69_41 | -
Aspartate carbamoyltransferase | L-Aspartate + Carbamoyl phosphate -> N-Carbamoyl-L-aspartate + H+ + Phosphate | cytosol | - | k141_51_69 | -
CMP deaminase | CMP + H2O + H+ -> Ammonium + UMP | cytosol | 3.5.4.12 | k141_69_148 | -
CTP synthase  NH3 | ATP + Ammonium + UTP -> ADP + CTP + 2 H+ + Phosphate | cytosol | 6.3.4.2 | k141_51_122 | -
Dihydoorotic acid dehydrogenase NAD | (S)-Dihydroorotate + NAD+ -> H+ + NADH + Orotate | cytosol | - | k141_51_64 | -
Glutamyl-tRNA synthetase | ATP + L-Glutamate + TRNA (Glu) -> AMP + L-Glutamyl-tRNA(Glu) + Diphosphate | cytosol | - | k141_65_5 | -
5-Methylcytosine aminohydrolase | 5-Methylcytosine + H2O + H+ -> Ammonium + Thymine | cytosol | 3.5.4.1 | k141_56_10 | -
NAD kinase dTTP | DTTP + NAD+ <-> DTDP + NADP+ + H+ | cytosol | - | k141_59_186 | -
Purine-nucleoside phosphorylase (Xanthosine) | Phosphate + Xanthosine <-> Alpha-D-Ribose 1-phosphate + Xanthine | cytosol | - | - | -
ITP cytidine 5'-phosphotransferase | Cytidine + ITP -> CMP + IDP + H+ | cytosol | - | k141_51_14 | -

Subsystem: Nucleotide Metabolism